Reactions with no subsystem in Psychrobacter sp. (part 2 of 3)
Subsystem of Psychrobacter_sp__S38_bc33__testmultiplegenomes_RAST_fbamodel_SEED_model (TheMEMOLab/SalmonMicrobialGenomeAtlas_SMGA), a genome-scale metabolic model of Psychrobacter sp.. It holds 297 reactions and 219 genes.

- Glycerol-3-phosphate + CDP-1,2-diisoheptadecanoylglycerol ⇌ CMP + Diisoheptadecanoylphosphatidylglycerophosphate in the cytosol_0. isoheptadecanoyl-CDPdiacylglycerol:sn-glycerol-3-phosphate 3-phosphatidyltransferase (EC 2.7.8.5), encoded by Psychrobacter_sp._S38_bc33__testmultiplegenomes.RAST.CDS.1335.
- H2O + Diisoheptadecanoylphosphatidylglycerophosphate → Phosphate + H+ + Diisoheptadecanoylphosphatidylglycerol in the cytosol_0. isoheptadecanoyl-Phosphatidylglycerophosphate phosphohydrolase (EC 3.1.3.27), encoded by Psychrobacter_sp._S38_bc33__testmultiplegenomes.RAST.CDS.1011.
- 2 H+ + Glycerol-3-phosphate + Palmitoyl-ACP → ACP + 1-hexadecanoyl-sn-glycerol 3-phosphate in the cytosol_0. glycerol-3-phosphate acyltransferase (C16:0) (EC 2.3.1.15), encoded by Psychrobacter_sp._S38_bc33__testmultiplegenomes.RAST.CDS.1258 or Psychrobacter_sp._S38_bc33__testmultiplegenomes.RAST.CDS.1687.
- H2O + 1-hexadec-9-enoyl-sn-glycerol 3-phosphate ⇌ 2 H+ + Glycerol-3-phosphate + hexadecenoate in the cytosol_0. Lysophospholipase L1 (2-acylglycerophosphotidate, n-C16:1) (periplasm) (EC 3.1.1.5), encoded by Psychrobacter_sp._S38_bc33__testmultiplegenomes.RAST.CDS.195.
- Glycerol-3-phosphate + CDP-1,2-diisotetradecanoylglycerol ⇌ CMP + Diisotetradecanoylphosphatidylglycerophosphate in the cytosol_0. isotetradecanoyl-CDPdiacylglycerol:sn-glycerol-3-phosphate 3-phosphatidyltransferase (EC 2.7.8.5), encoded by Psychrobacter_sp._S38_bc33__testmultiplegenomes.RAST.CDS.1335.
- H2O + Diisotetradecanoylphosphatidylglycerophosphate → Phosphate + H+ + Diisotetradecanoylphosphatidylglycerol in the cytosol_0. isotetradecanoyl-Phosphatidylglycerophosphate phosphohydrolase (EC 3.1.3.27), encoded by Psychrobacter_sp._S38_bc33__testmultiplegenomes.RAST.CDS.1011.
- Glycerol-3-phosphate + CDP-1,2-didodecanoylglycerol ⇌ CMP + Phosphatidylglycerophosphate didodecanoyl in the cytosol_0. Phosphatidylglycerol synthase (n-C12:0) (EC 2.7.8.5), encoded by Psychrobacter_sp._S38_bc33__testmultiplegenomes.RAST.CDS.1335.
- H2O + Phosphatidylglycerophosphate didodecanoyl → Phosphate + H+ + Phosphatidylglycerol didodecanoyl in the cytosol_0. phosphatidylglycerol phosphate phosphatase (n-C14:0) (EC 3.1.3.27), encoded by Psychrobacter_sp._S38_bc33__testmultiplegenomes.RAST.CDS.1011.
- Glycerol-3-phosphate + CDP-1,2-dihexadec-9-enoylglycerol ⇌ CMP + Phosphatidylglycerophosphate dihexadec-9-enoyl in the cytosol_0. Phosphatidylglycerol synthase (n-C16:1) (EC 2.7.8.5), encoded by Psychrobacter_sp._S38_bc33__testmultiplegenomes.RAST.CDS.1335.
- H2O + Phosphatidylglycerophosphate dihexadec-9-enoyl → Phosphate + H+ + Phosphatidylglycerol dihexadec-9-enoyl in the cytosol_0. phosphatidylglycerol phosphate phosphatase (n-C16:1) (EC 3.1.3.27), encoded by Psychrobacter_sp._S38_bc33__testmultiplegenomes.RAST.CDS.1011.
- H2O + 1-Acyl-sn-glycero-3-phosphoglycerol hexadec-9-enoyl ⇌ H+ + Glycerophosphoglycerol + hexadecenoate in the cytosol_0. Lysophospholipase L1 (2-acylglycerophosphoglycerol, n-C16:1) (periplasm) (EC 3.1.1.5), encoded by Psychrobacter_sp._S38_bc33__testmultiplegenomes.RAST.CDS.195.
- H2O + Glycerophosphoglycerol → H+ + Glycerol-3-phosphate + Glycerol in the cytosol_0. Glycerophosphodiester phosphodiesterase (Glycerophosphoglycerol) (EC 3.1.4.46), encoded by Psychrobacter_sp._S38_bc33__testmultiplegenomes.RAST.CDS.2000 or Psychrobacter_sp._S38_bc33__testmultiplegenomes.RAST.CDS.2825.
- H2O + 2-Acyl-sn-glycero-3-phosphoglycerol dodecanoyl ⇌ H+ + ddca + Glycerophosphoglycerol in the cytosol_0. Lysophospholipase L2 (2-acylglycerophosphoglycerol, n-C12:0) (EC 3.1.1.5), encoded by Psychrobacter_sp._S38_bc33__testmultiplegenomes.RAST.CDS.195.
- H2O + 1-Acyl-sn-glycero-3-phosphoethanolamine dodecanoyl ⇌ H+ + Glycerophosphoethanolamine + ddca in the cytosol_0. Lysophospholipase L1 (2-acylglycerophosphoethanolamine, n-C12:0) (periplasm) (EC 3.1.1.5), encoded by Psychrobacter_sp._S38_bc33__testmultiplegenomes.RAST.CDS.195.
- H2O + 2-Acyl-sn-glycero-3-phosphoethanolamine octadec-11-enoyl ⇌ H+ + Glycerophosphoethanolamine + octadecenoate in the cytosol_0. Lysophospholipase L2 (2-acylglycerophosphoethanolamine, n-C18:1) (EC 3.1.1.5), encoded by Psychrobacter_sp._S38_bc33__testmultiplegenomes.RAST.CDS.195.
- H2O + 2-Acyl-sn-glycero-3-phosphoethanolamine (n-C18:0) ⇌ H+ + Glycerophosphoethanolamine + ocdca in the cytosol_0. Lysophospholipase L2 (2-acylglycerophosphoethanolamine, n-C18:0) (EC 3.1.1.5), encoded by Psychrobacter_sp._S38_bc33__testmultiplegenomes.RAST.CDS.195.
- H2O + 1-Acyl-sn-glycero-3-phosphoethanolamine tetradecanoyl ⇌ H+ + Glycerophosphoethanolamine + Myristic acid in the cytosol_0. Lysophospholipase L1 (2-acylglycerophosphoethanolamine, n-C14:0) (periplasm) (EC 3.1.1.5), encoded by Psychrobacter_sp._S38_bc33__testmultiplegenomes.RAST.CDS.195.
- H2O + 1-Acyl-sn-glycero-3-phosphoethanolamine hexadecanoyl ⇌ H+ + Palmitate + Glycerophosphoethanolamine in the cytosol_0. Lysophospholipase L1 (2-acylglycerophosphoethanolamine, n-C16:0) (periplasm) (EC 3.1.1.5), encoded by Psychrobacter_sp._S38_bc33__testmultiplegenomes.RAST.CDS.195.
- H2O + 1-Acyl-sn-glycero-3-phosphoglycerol hexadecanoyl ⇌ H+ + Palmitate + Glycerophosphoglycerol in the cytosol_0. Lysophospholipase L1 (2-acylglycerophosphoglycerol, n-C16:0) (periplasm) (EC 3.1.1.5), encoded by Psychrobacter_sp._S38_bc33__testmultiplegenomes.RAST.CDS.195.
- H2O + 1-Acyl-sn-glycero-3-phosphoglycerol octadecanoyl ⇌ H+ + ocdca + Glycerophosphoglycerol in the cytosol_0. Lysophospholipase L1 (2-acylglycerophosphoglycerol, n-C18:0) (periplasm) (EC 3.1.1.5), encoded by Psychrobacter_sp._S38_bc33__testmultiplegenomes.RAST.CDS.195.
- H2O + 1,2-dioctadecanoyl-sn-glycerol 3-phosphate ⇌ H+ + ocdca + 2-octadecanoyl-sn-glycerol 3-phosphate in the cytosol_0. Phospholipase A1 (phosphatidate, n-C18:0) (periplasm) (EC 3.1.1.32), encoded by Psychrobacter_sp._S38_bc33__testmultiplegenomes.RAST.CDS.1397.
- H2O + 2-Acyl-sn-glycero-3-phosphoglycerol octadecanoyl ⇌ H+ + ocdca + Glycerophosphoglycerol in the cytosol_0. Lysophospholipase L2 (2-acylglycerophosphoglycerol, n-C18:0) (EC 3.1.1.5), encoded by Psychrobacter_sp._S38_bc33__testmultiplegenomes.RAST.CDS.195.
- H2O + 1-Acyl-sn-glycero-3-phosphoglycerol tetradec-7-enoyl ⇌ H+ + Glycerophosphoglycerol + tetradecenoate in the cytosol_0. Lysophospholipase L1 (2-acylglycerophosphoglycerol, n-C14:1) (periplasm) (EC 3.1.1.5), encoded by Psychrobacter_sp._S38_bc33__testmultiplegenomes.RAST.CDS.195.
- H2O + 2-Acyl-sn-glycero-3-phosphoglycerol tetradecanoyl ⇌ H+ + Glycerophosphoglycerol + Myristic acid in the cytosol_0. Lysophospholipase L2 (2-acylglycerophosphoglycerol, n-C14:0) (EC 3.1.1.5), encoded by Psychrobacter_sp._S38_bc33__testmultiplegenomes.RAST.CDS.195.
- H2O + 2-Acyl-sn-glycero-3-phosphoglycerol octadec-11-enoyl ⇌ H+ + Glycerophosphoglycerol + octadecenoate in the cytosol_0. Lysophospholipase L2 (2-acylglycerophosphoglycerol, n-C18:1) (EC 3.1.1.5), encoded by Psychrobacter_sp._S38_bc33__testmultiplegenomes.RAST.CDS.195.
- H2O + 1-Acyl-sn-glycero-3-phosphoglycerol dodecanoyl ⇌ H+ + ddca + Glycerophosphoglycerol in the cytosol_0. Lysophospholipase L1 (2-acylglycerophosphoglycerol, n-C12:0) (periplasm) (EC 3.1.1.5), encoded by Psychrobacter_sp._S38_bc33__testmultiplegenomes.RAST.CDS.195.
- H2O + 1-Acyl-sn-glycero-3-phosphoglycerol tetradecanoyl ⇌ H+ + Glycerophosphoglycerol + Myristic acid in the cytosol_0. Lysophospholipase L1 (2-acylglycerophosphoglycerol, n-C14:0) (periplasm) (EC 3.1.1.5), encoded by Psychrobacter_sp._S38_bc33__testmultiplegenomes.RAST.CDS.195.
- H2O + 1-Acyl-sn-glycero-3-phosphoglycerol octadec-11-enoyl ⇌ H+ + Glycerophosphoglycerol + octadecenoate in the cytosol_0. Lysophospholipase L1 (2-acylglycerophosphoglycerol, n-C18:1) (periplasm) (EC 3.1.1.5), encoded by Psychrobacter_sp._S38_bc33__testmultiplegenomes.RAST.CDS.195.
- H2O + 2-Acyl-sn-glycero-3-phosphoglycerol hexadec-9-enoyl ⇌ H+ + Glycerophosphoglycerol + hexadecenoate in the cytosol_0. Lysophospholipase L2 (2-acylglycerophosphoglycerol, n-C16:1) (EC 3.1.1.5), encoded by Psychrobacter_sp._S38_bc33__testmultiplegenomes.RAST.CDS.195.
- ATP + CoA + hexadecenoate → PPi + AMP + Hexadecenoyl-CoA in the cytosol_0. fatty-acid--CoA ligase (hexadecenoate), peroxisomal, encoded by Psychrobacter_sp._S38_bc33__testmultiplegenomes.RAST.CDS.1292 or Psychrobacter_sp._S38_bc33__testmultiplegenomes.RAST.CDS.762 or Psychrobacter_sp._S38_bc33__testmultiplegenomes.RAST.CDS.1331 or Psychrobacter_sp._S38_bc33__testmultiplegenomes.RAST.CDS.2272 or Psychrobacter_sp._S38_bc33__testmultiplegenomes.RAST.CDS.764 or Psychrobacter_sp._S38_bc33__testmultiplegenomes.RAST.CDS.2271.
- H2O + 2-Acyl-sn-glycero-3-phosphoethanolamine hexadec-9-enoyl ⇌ H+ + Glycerophosphoethanolamine + hexadecenoate in the cytosol_0. Lysophospholipase L2 (2-acylglycerophosphoethanolamine, n-C16:1) (EC 3.1.1.5), encoded by Psychrobacter_sp._S38_bc33__testmultiplegenomes.RAST.CDS.195.
- H2O + 1-Acyl-sn-glycero-3-phosphoethanolamine tetradec-7-enoyl ⇌ H+ + Glycerophosphoethanolamine + tetradecenoate in the cytosol_0. Lysophospholipase L1 (2-acylglycerophosphoethanolamine, n-C14:1) (periplasm) (EC 3.1.1.5), encoded by Psychrobacter_sp._S38_bc33__testmultiplegenomes.RAST.CDS.195.
- ATP + CoA + octadecenoate → PPi + AMP + Octadecenoyl-CoA in the cytosol_0. fatty-acid--CoA ligase (octadecenoate), encoded by Psychrobacter_sp._S38_bc33__testmultiplegenomes.RAST.CDS.1331 or Psychrobacter_sp._S38_bc33__testmultiplegenomes.RAST.CDS.2272 or Psychrobacter_sp._S38_bc33__testmultiplegenomes.RAST.CDS.1292 or Psychrobacter_sp._S38_bc33__testmultiplegenomes.RAST.CDS.762 or Psychrobacter_sp._S38_bc33__testmultiplegenomes.RAST.CDS.2271 or Psychrobacter_sp._S38_bc33__testmultiplegenomes.RAST.CDS.764.
- → DNA replication in the cytosol_0. DNA replication, encoded by Psychrobacter_sp._S38_bc33__testmultiplegenomes.RAST.CDS.63 or (Psychrobacter_sp._S38_bc33__testmultiplegenomes.RAST.CDS.1496 and Psychrobacter_sp._S38_bc33__testmultiplegenomes.RAST.CDS.1097 and Psychrobacter_sp._S38_bc33__testmultiplegenomes.RAST.CDS.1845 and Psychrobacter_sp._S38_bc33__testmultiplegenomes.RAST.CDS.2298 and Psychrobacter_sp._S38_bc33__testmultiplegenomes.RAST.CDS.275 and Psychrobacter_sp._S38_bc33__testmultiplegenomes.RAST.CDS.274 and Psychrobacter_sp._S38_bc33__testmultiplegenomes.RAST.CDS.2116 and Psychrobacter_sp._S38_bc33__testmultiplegenomes.RAST.CDS.604 and Psychrobacter_sp._S38_bc33__testmultiplegenomes.RAST.CDS.1744 and Psychrobacter_sp._S38_bc33__testmultiplegenomes.RAST.CDS.490 and Psychrobacter_sp._S38_bc33__testmultiplegenomes.RAST.CDS.2652 and Psychrobacter_sp._S38_bc33__testmultiplegenomes.RAST.CDS.554 and Psychrobacter_sp._S38_bc33__testmultiplegenomes.RAST.CDS.1100 and Psychrobacter_sp._S38_bc33__testmultiplegenomes.RAST.CDS.1098) or Psychrobacter_sp._S38_bc33__testmultiplegenomes.RAST.CDS.1149 or Psychrobacter_sp._S38_bc33__testmultiplegenomes.RAST.CDS.2193.
- H2O + gly-asp-L ⇌ Glycine + L-Aspartate in the cytosol_0. aminopeptidase (EC 3.4.13.18), encoded by (Psychrobacter_sp._S38_bc33__testmultiplegenomes.RAST.CDS.1602 or Psychrobacter_sp._S38_bc33__testmultiplegenomes.RAST.CDS.324) or Psychrobacter_sp._S38_bc33__testmultiplegenomes.RAST.CDS.2418 or Psychrobacter_sp._S38_bc33__testmultiplegenomes.RAST.CDS.2779 or Psychrobacter_sp._S38_bc33__testmultiplegenomes.RAST.CDS.1150.
- H2O + Gly-Phe ⇌ Glycine + L-Phenylalanine in the cytosol_0. Gly-Phe aminopeptidase (EC 3.4.11.2), encoded by (Psychrobacter_sp._S38_bc33__testmultiplegenomes.RAST.CDS.324 or Psychrobacter_sp._S38_bc33__testmultiplegenomes.RAST.CDS.1602) or Psychrobacter_sp._S38_bc33__testmultiplegenomes.RAST.CDS.2418 or Psychrobacter_sp._S38_bc33__testmultiplegenomes.RAST.CDS.2779 or Psychrobacter_sp._S38_bc33__testmultiplegenomes.RAST.CDS.1150.
- H2O + L-alanylglycine ⇌ Glycine + L-Alanine in the cytosol_0. aminopeptidase (EC 3.4.13.18), encoded by (Psychrobacter_sp._S38_bc33__testmultiplegenomes.RAST.CDS.324 or Psychrobacter_sp._S38_bc33__testmultiplegenomes.RAST.CDS.1602) or Psychrobacter_sp._S38_bc33__testmultiplegenomes.RAST.CDS.2418 or Psychrobacter_sp._S38_bc33__testmultiplegenomes.RAST.CDS.2779 or Psychrobacter_sp._S38_bc33__testmultiplegenomes.RAST.CDS.1150.
- H2O + Gly-Tyr ⇌ Glycine + L-Tyrosine in the cytosol_0. Gly-Try aminopeptidase (EC 3.4.11.2), encoded by (Psychrobacter_sp._S38_bc33__testmultiplegenomes.RAST.CDS.1602 or Psychrobacter_sp._S38_bc33__testmultiplegenomes.RAST.CDS.324) or Psychrobacter_sp._S38_bc33__testmultiplegenomes.RAST.CDS.2418 or Psychrobacter_sp._S38_bc33__testmultiplegenomes.RAST.CDS.2779 or Psychrobacter_sp._S38_bc33__testmultiplegenomes.RAST.CDS.1150.
- H2O + Gly-Gln ⇌ Glycine + L-Glutamine in the cytosol_0. aminopeptidase (EC 3.4.13.18), encoded by (Psychrobacter_sp._S38_bc33__testmultiplegenomes.RAST.CDS.324 or Psychrobacter_sp._S38_bc33__testmultiplegenomes.RAST.CDS.1602) or Psychrobacter_sp._S38_bc33__testmultiplegenomes.RAST.CDS.2418 or Psychrobacter_sp._S38_bc33__testmultiplegenomes.RAST.CDS.2779 or Psychrobacter_sp._S38_bc33__testmultiplegenomes.RAST.CDS.1150.
- H2O + Gly-Cys ⇌ Glycine + L-Cysteine in the cytosol_0. Gly-Cys aminopeptidase (EC 3.4.11.2), encoded by (Psychrobacter_sp._S38_bc33__testmultiplegenomes.RAST.CDS.1602 or Psychrobacter_sp._S38_bc33__testmultiplegenomes.RAST.CDS.324) or Psychrobacter_sp._S38_bc33__testmultiplegenomes.RAST.CDS.2418 or Psychrobacter_sp._S38_bc33__testmultiplegenomes.RAST.CDS.2779 or Psychrobacter_sp._S38_bc33__testmultiplegenomes.RAST.CDS.1150.
- H2O + gly-glu-L ⇌ L-Glutamate + Glycine in the cytosol_0. methionyl aminopeptidase, encoded by (Psychrobacter_sp._S38_bc33__testmultiplegenomes.RAST.CDS.324 or Psychrobacter_sp._S38_bc33__testmultiplegenomes.RAST.CDS.1602) or Psychrobacter_sp._S38_bc33__testmultiplegenomes.RAST.CDS.2418 or Psychrobacter_sp._S38_bc33__testmultiplegenomes.RAST.CDS.2779 or Psychrobacter_sp._S38_bc33__testmultiplegenomes.RAST.CDS.1150.
- ATP + L-Glutamate + 10-Formyltetrahydrofolate → ADP + Phosphate + H+ + 10-Formyl-THF-L-glutamate in the cytosol_0. 10-Formyltetrahydrofolate:L-glutamate ligase (ADP-forming) (EC 6.3.2.12, 6.3.2.17), encoded by Psychrobacter_sp._S38_bc33__testmultiplegenomes.RAST.CDS.1639 and Psychrobacter_sp._S38_bc33__testmultiplegenomes.RAST.CDS.1639.
- H2O + ala-L-glu-L ⇌ L-Glutamate + L-Alanine in the cytosol_0. methionyl aminopeptidase, encoded by (Psychrobacter_sp._S38_bc33__testmultiplegenomes.RAST.CDS.1602 or Psychrobacter_sp._S38_bc33__testmultiplegenomes.RAST.CDS.324) or Psychrobacter_sp._S38_bc33__testmultiplegenomes.RAST.CDS.2418 or Psychrobacter_sp._S38_bc33__testmultiplegenomes.RAST.CDS.2779 or Psychrobacter_sp._S38_bc33__testmultiplegenomes.RAST.CDS.1150.
- L-Glutamate + H+ + L-3-Cyanoalanine → H2O + CO2 + gamma-Glutamyl-3-aminopropiononitrile in the cytosol_0. gamma glutamyltranspeptidase family protein (EC 2.3.2.2), encoded by Psychrobacter_sp._S38_bc33__testmultiplegenomes.RAST.CDS.2299.
- H2O + ala-L-Thr-L ⇌ L-Alanine + L-Threonine in the cytosol_0. methionyl aminopeptidase, encoded by (Psychrobacter_sp._S38_bc33__testmultiplegenomes.RAST.CDS.1602 or Psychrobacter_sp._S38_bc33__testmultiplegenomes.RAST.CDS.324) or Psychrobacter_sp._S38_bc33__testmultiplegenomes.RAST.CDS.2418 or Psychrobacter_sp._S38_bc33__testmultiplegenomes.RAST.CDS.2779 or Psychrobacter_sp._S38_bc33__testmultiplegenomes.RAST.CDS.1150.
- H2O + Ala-Gln ⇌ L-Alanine + L-Glutamine in the cytosol_0. aminopeptidase (EC 3.4.13.18), encoded by (Psychrobacter_sp._S38_bc33__testmultiplegenomes.RAST.CDS.324 or Psychrobacter_sp._S38_bc33__testmultiplegenomes.RAST.CDS.1602) or Psychrobacter_sp._S38_bc33__testmultiplegenomes.RAST.CDS.2418 or Psychrobacter_sp._S38_bc33__testmultiplegenomes.RAST.CDS.2779 or Psychrobacter_sp._S38_bc33__testmultiplegenomes.RAST.CDS.1150.
- H2O + ala-L-asp-L ⇌ L-Alanine + L-Aspartate in the cytosol_0. aminopeptidase (EC 3.4.13.18), encoded by (Psychrobacter_sp._S38_bc33__testmultiplegenomes.RAST.CDS.1602 or Psychrobacter_sp._S38_bc33__testmultiplegenomes.RAST.CDS.324) or Psychrobacter_sp._S38_bc33__testmultiplegenomes.RAST.CDS.2418 or Psychrobacter_sp._S38_bc33__testmultiplegenomes.RAST.CDS.2779 or Psychrobacter_sp._S38_bc33__testmultiplegenomes.RAST.CDS.1150.
- H2O + Ala-His ⇌ L-Alanine + L-Histidine in the cytosol_0. aminopeptidase (EC 3.4.13.18), encoded by (Psychrobacter_sp._S38_bc33__testmultiplegenomes.RAST.CDS.1602 or Psychrobacter_sp._S38_bc33__testmultiplegenomes.RAST.CDS.324) or Psychrobacter_sp._S38_bc33__testmultiplegenomes.RAST.CDS.2418 or Psychrobacter_sp._S38_bc33__testmultiplegenomes.RAST.CDS.2779 or Psychrobacter_sp._S38_bc33__testmultiplegenomes.RAST.CDS.1150.
- H2O + H+ + met-L-ala-L ⇌ L-Alanine + L-Methionine in the cytosol_0. methionyl aminopeptidase, encoded by (Psychrobacter_sp._S38_bc33__testmultiplegenomes.RAST.CDS.324 or Psychrobacter_sp._S38_bc33__testmultiplegenomes.RAST.CDS.1602) or Psychrobacter_sp._S38_bc33__testmultiplegenomes.RAST.CDS.2418 or Psychrobacter_sp._S38_bc33__testmultiplegenomes.RAST.CDS.2779 or Psychrobacter_sp._S38_bc33__testmultiplegenomes.RAST.CDS.1150.
- H2O + Gly-Met ⇌ Glycine + L-Methionine in the cytosol_0. aminopeptidase (EC 3.4.13.18), encoded by (Psychrobacter_sp._S38_bc33__testmultiplegenomes.RAST.CDS.1602 or Psychrobacter_sp._S38_bc33__testmultiplegenomes.RAST.CDS.324) or Psychrobacter_sp._S38_bc33__testmultiplegenomes.RAST.CDS.2418 or Psychrobacter_sp._S38_bc33__testmultiplegenomes.RAST.CDS.2779 or Psychrobacter_sp._S38_bc33__testmultiplegenomes.RAST.CDS.1150.
- H2O + Gly-Leu ⇌ Glycine + L-Leucine in the cytosol_0. Gly-Leu aminopeptidase (EC 3.4.11.2), encoded by (Psychrobacter_sp._S38_bc33__testmultiplegenomes.RAST.CDS.1602 or Psychrobacter_sp._S38_bc33__testmultiplegenomes.RAST.CDS.324) or Psychrobacter_sp._S38_bc33__testmultiplegenomes.RAST.CDS.2418 or Psychrobacter_sp._S38_bc33__testmultiplegenomes.RAST.CDS.2779 or Psychrobacter_sp._S38_bc33__testmultiplegenomes.RAST.CDS.1150.
- H2O + gly-asn-L ⇌ Glycine + L-Asparagine in the cytosol_0. methionyl aminopeptidase, encoded by (Psychrobacter_sp._S38_bc33__testmultiplegenomes.RAST.CDS.1602 or Psychrobacter_sp._S38_bc33__testmultiplegenomes.RAST.CDS.324) or Psychrobacter_sp._S38_bc33__testmultiplegenomes.RAST.CDS.2418 or Psychrobacter_sp._S38_bc33__testmultiplegenomes.RAST.CDS.2779 or Psychrobacter_sp._S38_bc33__testmultiplegenomes.RAST.CDS.1150.
- O2 + L-Phenylalanine + Tetrahydrobiopterin → L-Tyrosine + 4a-Hydroxytetrahydrobiopterin in the cytosol_0. L phenylalanine tetrahydrobiopterin oxygen oxidoreductase4 hydroxylating (EC 1.14.16.1), encoded by Psychrobacter_sp._S38_bc33__testmultiplegenomes.RAST.CDS.2318.
- 4a-Hydroxytetrahydrobiopterin ⇌ H2O + Dihydrobiopterin in the cytosol_0. 4a-hydroxytetrahydrobiopterin hydro-lyase (EC 4.2.1.96), encoded by Psychrobacter_sp._S38_bc33__testmultiplegenomes.RAST.CDS.2319 or Psychrobacter_sp._S38_bc33__testmultiplegenomes.RAST.CDS.1253.
- NADP + L-Allothreonine ⇌ NADPH + H+ + L-2-Amino-acetoacetate in the cytosol_0. L-allo-threonine dehydrogenase, encoded by Psychrobacter_sp._S38_bc33__testmultiplegenomes.RAST.CDS.888.
- H2O + Bis(5'-adenosyl) pentaphosphate ⇌ ATP + ADP in the cytosol_0. P1 P5 bis5 adenosylpentaphosphate nucleotidohydrolase ATP forming (EC 3.6.1.61), encoded by Psychrobacter_sp._S38_bc33__testmultiplegenomes.RAST.CDS.2724.
- S-Adenosyl-L-methionine + Tetrahydropteroyltri-L-glutamate → S-Adenosyl-homocysteine + H+ + 5-Methyltetrahydropteroyltri-L-glutamate in the cytosol_0. Methyltransferase (EC 2.1.1.-), encoded by Psychrobacter_sp._S38_bc33__testmultiplegenomes.RAST.CDS.2133.
- ATP + 1,2-Diacyl-sn-glycerol ditetradec-7-enoyl → ADP + 1,2-ditetradec-7-enoyl-sn-glycerol 3-phosphate in the cytosol_0. diacylglycerol kinase (n-C14:1) (EC 2.7.1.107), encoded by Psychrobacter_sp._S38_bc33__testmultiplegenomes.RAST.CDS.358.
- CTP + 1,2-ditetradec-7-enoyl-sn-glycerol 3-phosphate → PPi + H+ + CDP-1,2-ditetradec-7-enoylglycerol in the cytosol_0. CDP-diacylglycerol synthetase (n-C14:1) (EC 2.7.7.41), encoded by Psychrobacter_sp._S38_bc33__testmultiplegenomes.RAST.CDS.1782 or Psychrobacter_sp._S38_bc33__testmultiplegenomes.RAST.CDS.1909.
- ATP + 1,2-Dianteisoheptadecanoyl-sn-glycerol ⇌ ADP + 1,2-dianteisoheptadecanoyl-sn-glycerol 3-phosphate in the cytosol_0. anteisoheptadecanoyl-Diacylglycerol kinase (EC 2.7.1.107), encoded by Psychrobacter_sp._S38_bc33__testmultiplegenomes.RAST.CDS.358.
- CTP + 1,2-dianteisoheptadecanoyl-sn-glycerol 3-phosphate → PPi + H+ + CDP-1,2-dianteisoheptadecanoylglycerol in the cytosol_0. anteisoheptadecanoyl-phosphatidate cytidylyltransferase (EC 2.7.7.41), encoded by Psychrobacter_sp._S38_bc33__testmultiplegenomes.RAST.CDS.1909 or Psychrobacter_sp._S38_bc33__testmultiplegenomes.RAST.CDS.1782.
- NADH + H+ + 6-methyl-trans-oct-2-enoyl-ACP → NAD + 6-methyl-octanoyl-ACP in the cytosol_0. 6-methyl-trans-oct-2-enoyl-ACP:NAD+ oxidoreductase (A-specific) (EC 1.3.1.0), encoded by Psychrobacter_sp._S38_bc33__testmultiplegenomes.RAST.CDS.2674.
- 5-methyl-3-hydroxy-hexanoyl-ACP ⇌ H2O + 5-methyl-trans-hex-2-enoyl-ACP in the cytosol_0. 5-methyl-3-hydroxy-hexanoyl-ACP hydro-lyase (EC 4.2.1.0), encoded by Psychrobacter_sp._S38_bc33__testmultiplegenomes.RAST.CDS.1914.
- NADH + H+ + 5-methyl-trans-hex-2-enoyl-ACP → NAD + 5-methyl-hexanoyl-ACP in the cytosol_0. 5-methyl-trans-hex-2-enoyl-ACP:NAD+ oxidoreductase (A-specific) (EC 1.3.1.0), encoded by Psychrobacter_sp._S38_bc33__testmultiplegenomes.RAST.CDS.2674.
- FADH2 + Tiglyl-CoA → FAD + H+ + 2-Methylbutyryl-CoA in the cytosol_0. Branched chain acyl CoA dehydrogenase (EC 1.3.99.12), encoded by Psychrobacter_sp._S38_bc33__testmultiplegenomes.RAST.CDS.2795.
- 7-methyl-3-hydroxy-octanoyl-ACP ⇌ H2O + 7-methyl-trans-oct-2-enoyl-ACP in the cytosol_0. 7-methyl-3-hydroxy-octanoyl-ACP hydro-lyase (EC 4.2.1.0), encoded by Psychrobacter_sp._S38_bc33__testmultiplegenomes.RAST.CDS.1914.
- NADH + H+ + 7-methyl-trans-oct-2-enoyl-ACP → NAD + 7-methyl-octanoyl-ACP in the cytosol_0. 7-methyl-trans-oct-2-enoyl-ACP:NAD+ oxidoreductase (A-specific) (EC 1.3.1.0), encoded by Psychrobacter_sp._S38_bc33__testmultiplegenomes.RAST.CDS.2674.
- NADH + H+ + 12-methyl-trans-tetra-dec-2-enoyl-ACP → NAD + 12-methyl-tetra-decanoyl-ACP in the cytosol_0. 12-methyl-trans-tetra-dec-2-enoyl-ACP:NAD+ oxidoreductase (A-specific) (EC 1.3.1.0), encoded by Psychrobacter_sp._S38_bc33__testmultiplegenomes.RAST.CDS.2674.
- H2O + ATP + Selenomethionine → Phosphate + PPi + H+ + Se-Adenosylselenomethionine in the cytosol_0. ATP L selenomethione S adenosyltransferase (EC 2.5.1.6), encoded by Psychrobacter_sp._S38_bc33__testmultiplegenomes.RAST.CDS.68.
- NAD + TTP → NADP + H+ + dTDP in the cytosol_0. NAD kinase (dTTP) (EC 2.7.1.23), encoded by Psychrobacter_sp._S38_bc33__testmultiplegenomes.RAST.CDS.1984.
- H2O + gly-pro-L → Glycine + L-Proline in the cytosol_0. methionyl aminopeptidase, encoded by (Psychrobacter_sp._S38_bc33__testmultiplegenomes.RAST.CDS.324 or Psychrobacter_sp._S38_bc33__testmultiplegenomes.RAST.CDS.1602) or Psychrobacter_sp._S38_bc33__testmultiplegenomes.RAST.CDS.2418 or Psychrobacter_sp._S38_bc33__testmultiplegenomes.RAST.CDS.2779 or Psychrobacter_sp._S38_bc33__testmultiplegenomes.RAST.CDS.1150.
- L-Proline + Ubiquinone-8 → H+ + 1-Pyrroline-5-carboxylate + Ubiquinol-8 in the cytosol_0. proline oxidase (EC 1.5.1.2), encoded by Psychrobacter_sp._S38_bc33__testmultiplegenomes.RAST.CDS.2218 or Psychrobacter_sp._S38_bc33__testmultiplegenomes.RAST.CDS.2217.
- ATP + CoA + fa4 → PPi + AMP + fa4coa in the cytosol_0. FACOAL150(anteiso) (EC 6.2.1.3), encoded by Psychrobacter_sp._S38_bc33__testmultiplegenomes.RAST.CDS.2271 or Psychrobacter_sp._S38_bc33__testmultiplegenomes.RAST.CDS.764 or Psychrobacter_sp._S38_bc33__testmultiplegenomes.RAST.CDS.2272 or Psychrobacter_sp._S38_bc33__testmultiplegenomes.RAST.CDS.1331 or Psychrobacter_sp._S38_bc33__testmultiplegenomes.RAST.CDS.1292 or Psychrobacter_sp._S38_bc33__testmultiplegenomes.RAST.CDS.762.
- ATP + 1,2-Diisopentadecanoyl-sn-glycerol ⇌ ADP + 1,2-diisopentadecanoyl-sn-glycerol 3-phosphate in the cytosol_0. isopentadecanoyl-Diacylglycerol kinase (EC 2.7.1.107), encoded by Psychrobacter_sp._S38_bc33__testmultiplegenomes.RAST.CDS.358.
- CTP + 1,2-diisopentadecanoyl-sn-glycerol 3-phosphate → PPi + H+ + CDP-1,2-diisopentadecanoylglycerol in the cytosol_0. isopentadecanoyl-phosphatidate cytidylyltransferase (EC 2.7.7.41), encoded by Psychrobacter_sp._S38_bc33__testmultiplegenomes.RAST.CDS.1909 or Psychrobacter_sp._S38_bc33__testmultiplegenomes.RAST.CDS.1782.
- NADH + H+ + 8-methyl-trans-dec-2-enoyl-ACP → NAD + 8-methyl-decanoyl-ACP in the cytosol_0. 8-methyl-trans-dec-2-enoyl-ACP:NAD+ oxidoreductase (A-specific) (EC 1.3.1.0), encoded by Psychrobacter_sp._S38_bc33__testmultiplegenomes.RAST.CDS.2674.
- ATP + 1,2-Diacyl-sn-glycerol dihexadecanoyl → ADP + 1,2-dihexadecanoyl-sn-glycerol 3-phosphate in the cytosol_0. diacylglycerol kinase (n-C16:0) (EC 2.7.1.107), encoded by Psychrobacter_sp._S38_bc33__testmultiplegenomes.RAST.CDS.358.
- CTP + 1,2-dihexadecanoyl-sn-glycerol 3-phosphate → PPi + H+ + CDP-1,2-dihexadecanoylglycerol in the cytosol_0. CDP-diacylglycerol synthetase (n-C16:0) (EC 2.7.7.41), encoded by Psychrobacter_sp._S38_bc33__testmultiplegenomes.RAST.CDS.1909 or Psychrobacter_sp._S38_bc33__testmultiplegenomes.RAST.CDS.1782.
- NADH + H+ + 14-methyl-trans-pentadec-2-enoyl-ACP → NAD + 14-methyl-pentadecanoyl-ACP in the cytosol_0. 14-methyl-trans-pentadec-2-enoyl-ACP:NAD+ oxidoreductase (A-specific) (EC 1.3.1.0), encoded by Psychrobacter_sp._S38_bc33__testmultiplegenomes.RAST.CDS.2674.
- NADH + H+ + 13-methyl-trans-tetra-dec-2-enoyl-ACP → NAD + 13-methyl-tetra-decanoyl-ACP in the cytosol_0. 13-methyl-trans-tetra-dec-2-enoyl-ACP:NAD+ oxidoreductase (A-specific) (EC 1.3.1.0), encoded by Psychrobacter_sp._S38_bc33__testmultiplegenomes.RAST.CDS.2674.
- ATP + NH3 + Undecaprenyl-diphospho-N-acetylmuramoyl-(N-acetylglucosamine)-L-alanyl-D-glutamyl-L-lysyl-D-alanyl-D-alanine → ADP + Phosphate + H+ + Undecaprenyl-diphospho-N-acetylmuramoyl-(N-acetylglucosamine)-L-alanyl-D-glutaminyl-L-lysyl-D-alanyl-D-alanine in the cytosol_0. Undecaprenyl-diphospho-N-acetylmuramoyl-(N-acetylglucosamine)- (EC 6.3.1.2), encoded by Psychrobacter_sp._S38_bc33__testmultiplegenomes.RAST.CDS.2692.
- NADH + H+ + 10-methyl-trans-undec-2-enoyl-ACP → NAD + 10-methyl-undecanoyl-ACP in the cytosol_0. 10-methyl-trans-undec-2-enoyl-ACP:NAD+ oxidoreductase (A-specific) (EC 1.3.1.0), encoded by Psychrobacter_sp._S38_bc33__testmultiplegenomes.RAST.CDS.2674.
- NADH + H+ + 6-methyl-trans-hept-2-enoyl-ACP → NAD + 6-methyl-heptanoyl-ACP in the cytosol_0. 6-methyl-trans-hept-2-enoyl-ACP:NAD+ oxidoreductase (A-specific) (EC 1.3.1.0), encoded by Psychrobacter_sp._S38_bc33__testmultiplegenomes.RAST.CDS.2674.
- 11-methyl-3-hydroxy-dodecanoyl-ACP ⇌ H2O + 11-methyl-trans-dodec-2-enoyl-ACP in the cytosol_0. 11-methyl-3-hydroxy-dodecanoyl-ACP hydro-lyase (EC 4.2.1.0), encoded by Psychrobacter_sp._S38_bc33__testmultiplegenomes.RAST.CDS.1914.
- NADH + H+ + 11-methyl-trans-dodec-2-enoyl-ACP → NAD + 11-methyl-dodecanoyl-ACP in the cytosol_0. 11-methyl-trans-dodec-2-enoyl-ACP:NAD+ oxidoreductase (A-specific) (EC 1.3.1.0), encoded by Psychrobacter_sp._S38_bc33__testmultiplegenomes.RAST.CDS.2674.
- H+ + dATP + GMP ⇌ GDP + dADP in the cytosol_0. guanylate kinase (GMP:dATP), encoded by Psychrobacter_sp._S38_bc33__testmultiplegenomes.RAST.CDS.600.
- → RNA transcription in the cytosol_0. RNA transcription, encoded by Psychrobacter_sp._S38_bc33__testmultiplegenomes.RAST.CDS.1173 and (Psychrobacter_sp._S38_bc33__testmultiplegenomes.RAST.CDS.790 or Psychrobacter_sp._S38_bc33__testmultiplegenomes.RAST.CDS.789) and Psychrobacter_sp._S38_bc33__testmultiplegenomes.RAST.CDS.2190 and Psychrobacter_sp._S38_bc33__testmultiplegenomes.RAST.CDS.574 and Psychrobacter_sp._S38_bc33__testmultiplegenomes.RAST.CDS.1095 and Psychrobacter_sp._S38_bc33__testmultiplegenomes.RAST.CDS.1525 and Psychrobacter_sp._S38_bc33__testmultiplegenomes.RAST.CDS.1678 and (Psychrobacter_sp._S38_bc33__testmultiplegenomes.RAST.CDS.789 or Psychrobacter_sp._S38_bc33__testmultiplegenomes.RAST.CDS.790).
- (R)-3-hydroxy-cis-dodec-5-enoyl-[acyl-carrier protein] ⇌ H2O + trans-3-cis-5-dodecenoyl-[acyl-carrier protein] in the cytosol_0. 3-hydroxyacyl-[acyl-carrier-protein] dehydratase (n-C12:1) (EC 4.2.1.61), encoded by Psychrobacter_sp._S38_bc33__testmultiplegenomes.RAST.CDS.1914.
- H2O + two linked disacharide pentapeptide and tetrapeptide murein units (uncrosslinked, middle of chain) ⇌ D-Alanine + two linked disacharide tetrapeptide murein units (uncrosslinked, middle of chain) in the cytosol_0. murein D,D-carboxypeptidase (murein5p4p) (periplasm) (EC 3.4.16.4), encoded by Psychrobacter_sp._S38_bc33__testmultiplegenomes.RAST.CDS.1820 or Psychrobacter_sp._S38_bc33__testmultiplegenomes.RAST.CDS.1596.
- H2O + UDP-N-acetylmuramoyl-L-alanyl-D-gamma-glutamyl-meso-2,6-diaminopimelate-D-alanine ⇌ D-Alanine + UDP-N-acetylmuramoyl-L-alanyl-D-gamma-glutamyl-meso-2-6-diaminopimelate in the cytosol_0. UDP-N-acetylmuramoyl-L-alanyl-D-gamma-glutamyl-meso-2,6-diaminopimelate-D-alanine L,D-carboxypeptidase, encoded by Psychrobacter_sp._S38_bc33__testmultiplegenomes.RAST.CDS.58.
- H2O + two disacharide linked murein units, pentapeptide crosslinked tetrapeptide (A2pm->D-ala) (middle of chain) ⇌ D-Alanine + two disacharide linked murein units, tetrapeptide corsslinked tetrapeptide (A2pm->D-ala) (middle of chain) in the cytosol_0. murein D,D-carboxypeptidase (murein5px4p) (periplasm) (EC 3.4.16.4), encoded by Psychrobacter_sp._S38_bc33__testmultiplegenomes.RAST.CDS.1820 or Psychrobacter_sp._S38_bc33__testmultiplegenomes.RAST.CDS.1596.
- O2 + 4 H+ + 4 Cytochrome c2+ → 2 H2O + 4 Cytochrome c3+ in the cytosol_0. Ferrocytochrome-c:oxygen oxidoreductase (EC 1.7.2.1, 1.9.3.1), encoded by Psychrobacter_sp._S38_bc33__testmultiplegenomes.RAST.CDS.1367.
- 14-methyl-3-hydroxy-hexa-decanoyl-ACP ⇌ H2O + 14-methyl-trans-hexa-dec-2-enoyl-ACP in the cytosol_0. 14-methyl-3-hydroxy-hexa-decanoyl-ACP hydro-lyase (EC 4.2.1.0), encoded by Psychrobacter_sp._S38_bc33__testmultiplegenomes.RAST.CDS.1914.
- NADH + H+ + 14-methyl-trans-hexa-dec-2-enoyl-ACP → NAD + 14-methyl-hexa-decanoyl-ACP in the cytosol_0. 14-methyl-trans-hexa-dec-2-enoyl-ACP:NAD+ oxidoreductase (A-specific) (EC 1.3.1.0), encoded by Psychrobacter_sp._S38_bc33__testmultiplegenomes.RAST.CDS.2674.
- H2O + NAD + Aminoacetaldehyde → NADH + Glycine + 2 H+ in the cytosol_0. aldehyde dehydrogenase (aminoacetaldehyde, NAD), encoded by Psychrobacter_sp._S38_bc33__testmultiplegenomes.RAST.CDS.430 or Psychrobacter_sp._S38_bc33__testmultiplegenomes.RAST.CDS.2810 or Psychrobacter_sp._S38_bc33__testmultiplegenomes.RAST.CDS.2935 or Psychrobacter_sp._S38_bc33__testmultiplegenomes.RAST.CDS.2139 or Psychrobacter_sp._S38_bc33__testmultiplegenomes.RAST.CDS.2402 or Psychrobacter_sp._S38_bc33__testmultiplegenomes.RAST.CDS.2503.